Exchange/demand reaction in Eubacterium eligens ATCC 27750
Subsystem of AGORA 1.03 Eubacterium eligens ATCC 27750, a genome-scale metabolic model of Eubacterium eligens ATCC 27750. It holds 130 reactions and 111 genes.

1. Demand for ATP, Cytosolic
   ATP + H2O => ADP + H+ + phosphate  (cytosol)
   Genes: g.1895.peg.195

2. DNA replication
   => DNA replication  (cytosol)
   Genes: g.1895.peg.608 and (g.1895.peg.1786 or g.1895.peg.977 or g.1895.peg.1541 or g.1895.peg.301) and (g.1895.peg.2336 or g.1895.peg.135 or g.1895.peg.28) and unknown gene and (g.1895.peg.628 or g.1895.peg.2442) and (g.1895.peg.671 or g.1895.peg.700) and g.1895.peg.1141 and g.1895.peg.2245 and g.1895.peg.261 and unknown gene and g.1895.peg.231 and unknown gene and (g.1895.peg.1255 or g.1895.peg.2564) and g.1895.peg.1639 and unknown gene and g.1895.peg.739 and g.1895.peg.2180 and g.1895.peg.2043 and g.1895.peg.365 and g.1895.peg.2079 and g.1895.peg.894 and unknown genes

3. Protein biosynthesis
   => Protein biosynthesis  (cytosol)
   Genes: g.1895.peg.956 and g.1895.peg.1600 and g.1895.peg.569 and g.1895.peg.2386 and g.1895.peg.2146 and g.1895.peg.1708 and g.1895.peg.2330 and g.1895.peg.2000 and g.1895.peg.1139 and g.1895.peg.2127 and unknown gene and (g.1895.peg.1623 or g.1895.peg.1740) and g.1895.peg.2405 and g.1895.peg.1686 and g.1895.peg.1814 and g.1895.peg.2355 and g.1895.peg.1850 and g.1895.peg.398 and g.1895.peg.1586 and g.1895.peg.2580 and g.1895.peg.1039 and g.1895.peg.2471 and g.1895.peg.1724 and g.1895.peg.1871 and g.1895.peg.704 and g.1895.peg.1779 and g.1895.peg.1110 and g.1895.peg.1147 and g.1895.peg.1375 and g.1895.peg.561 and g.1895.peg.1194 and g.1895.peg.1608 and g.1895.peg.1094 and g.1895.peg.387 and g.1895.peg.35 and g.1895.peg.1409 and g.1895.peg.2130 and g.1895.peg.1757 and unknown gene and g.1895.peg.1770 and g.1895.peg.1458 and g.1895.peg.1157 and g.1895.peg.1798 and g.1895.peg.1992 and g.1895.peg.1880 and g.1895.peg.1928 and g.1895.peg.424 and g.1895.peg.1205 and g.1895.peg.1010 and g.1895.peg.1753 and g.1895.peg.1180 and g.1895.peg.1160 and unknown gene and g.1895.peg.1575 and g.1895.peg.1908 and g.1895.peg.2530 and g.1895.peg.2523 and g.1895.peg.2631 and g.1895.peg.2073 and g.1895.peg.1455 and g.1895.peg.1250 and g.1895.peg.1930 and g.1895.peg.705 and g.1895.peg.1144 and g.1895.peg.302 and g.1895.peg.2327 and g.1895.peg.1008 and g.1895.peg.516 and g.1895.peg.1715 and g.1895.peg.1579 and g.1895.peg.1732 and g.1895.peg.1675 and g.1895.peg.1260 and g.1895.peg.1682 and g.1895.peg.1345 and g.1895.peg.996 and unknown gene

4. RNA transcription
   => RNA transcription  (cytosol)
   Genes: g.1895.peg.2366 and g.1895.peg.1212 and unknown gene and g.1895.peg.665 and unknown gene and (g.1895.peg.2002 or g.1895.peg.849 or g.1895.peg.188) and g.1895.peg.1025 and g.1895.peg.1290 and g.1895.peg.2536 and g.1895.peg.2609 and unknown genes and g.1895.peg.1303

Boundary reactions, cytosol, leaves the system: 5-Methylthio-D-ribose; 5-Deoxyadenosine; L-homocysteine.

Boundary reactions, cytosol, both ways: 4,5-dihydroxy-2,3-pentanedione; Produced biomass; Peptidoglycan polymer (n-1 subunits); Reduced glutathione.

Boundary reactions, extracellular space, both ways: 1,2-Diacyl-sn-glycerol (dioctadecanoyl, n-C18:0); meso-2,6-Diaminoheptanedioate; 2-Demethylmenaquinone 8; 2-Oxobutanoate; chenodeoxycholate; acetate; acetaldehyde; N-acetyl-D-glucosamine; Adenine; Adenosine; Adenosylcobalamin; L-alanine; AMP; L-arabinose; Arbutin; L-argininium(1+); Arsenobetaine; L-aspartate(1-); Biotin; calcium(2+); Cob(I)alamin; Cob(II)alamin; Cadmium; L-cysteinylglycine; Cholate; Chloride; carbon dioxide; Co2+; chromate; cytosine; Cu2+; L-cysteine; Cytidine; 2-deoxyadenosine; Deoxycytidine; glycochenodeoxycholate; Deoxyguanosine; ethanol; Fe2+; Fe3+; Folate; Formate; D-Fructose; Fumarate; D-Galactose; galactitol; D-Glucosamine; glycolaldehyde; glycocholate; D-glucose; D-gluconate; L-glutamine; L-glutamate(1-); Glycine; glycine betaine; Glycerol; Reduced glutathione; Guanine; proton; Hydrogen; Water; Hydrogen sulfide; Hg2+; Hypoxanthine; potassium; (R)-lactate; (S)-lactate; L-lysinium(1+); Maltose; Maltohexaose; maltotriose; D-Mannose; Melibiose; L-methionine; magnesium; Mn2+; D-Mannitol; Menaquinone 8; Sodium; Nicotinate; Ammonium; Nitrate; O2; Ornithine; Lead; L-phenylalanine; Protoheme; hydrogenphosphate; propionate; L-proline; Putrescine; Pyridoxamine; Pyridoxal; Pyridoxine; pyruvate; Ubiquinone-8; Riboflavin; Salicin; D-glucitol; L-serine; Siroheme; sulfate; Spermidine; Succinate; Sucrose; Taurine; taurocholate; taurochenodeoxycholate; Thiamin; L-threonine; Thymidine; Trehalose; thiosulfate(2-); tyraminium; L-tyrosine; uracil; L-valine; aldehydo-D-xylose; Zinc.

Genes: g.1895.peg.195, g.1895.peg.608, g.1895.peg.1786, g.1895.peg.977, g.1895.peg.1541, g.1895.peg.301, g.1895.peg.2336, g.1895.peg.135, g.1895.peg.28, g.1895.peg.628, g.1895.peg.2442, g.1895.peg.671, g.1895.peg.700, g.1895.peg.1141, g.1895.peg.2245, g.1895.peg.261, g.1895.peg.231, g.1895.peg.1255, g.1895.peg.2564, g.1895.peg.1639, g.1895.peg.739, g.1895.peg.2180, g.1895.peg.2043, g.1895.peg.365, g.1895.peg.2079, g.1895.peg.894, g.1895.peg.956, g.1895.peg.1600, g.1895.peg.569, g.1895.peg.2386, g.1895.peg.2146, g.1895.peg.1708, g.1895.peg.2330, g.1895.peg.2000, g.1895.peg.1139, g.1895.peg.2127, g.1895.peg.1623, g.1895.peg.1740, g.1895.peg.2405, g.1895.peg.1686, g.1895.peg.1814, g.1895.peg.2355, g.1895.peg.1850, g.1895.peg.398, g.1895.peg.1586, g.1895.peg.2580, g.1895.peg.1039, g.1895.peg.2471, g.1895.peg.1724, g.1895.peg.1871, g.1895.peg.704, g.1895.peg.1779, g.1895.peg.1110, g.1895.peg.1147, g.1895.peg.1375, g.1895.peg.561, g.1895.peg.1194, g.1895.peg.1608, g.1895.peg.1094, g.1895.peg.387, g.1895.peg.35, g.1895.peg.1409, g.1895.peg.2130, g.1895.peg.1757, g.1895.peg.1770, g.1895.peg.1458, g.1895.peg.1157, g.1895.peg.1798, g.1895.peg.1992, g.1895.peg.1880, g.1895.peg.1928, g.1895.peg.424, g.1895.peg.1205, g.1895.peg.1010, g.1895.peg.1753, g.1895.peg.1180, g.1895.peg.1160, g.1895.peg.1575, g.1895.peg.1908, g.1895.peg.2530, g.1895.peg.2523, g.1895.peg.2631, g.1895.peg.2073, g.1895.peg.1455, g.1895.peg.1250, g.1895.peg.1930, g.1895.peg.705, g.1895.peg.1144, g.1895.peg.302, g.1895.peg.2327, g.1895.peg.1008, g.1895.peg.516, g.1895.peg.1715, g.1895.peg.1579, g.1895.peg.1732, g.1895.peg.1675, g.1895.peg.1260, g.1895.peg.1682, g.1895.peg.1345, g.1895.peg.996, g.1895.peg.2366, g.1895.peg.1212, g.1895.peg.665, g.1895.peg.2002, g.1895.peg.849, g.1895.peg.188, g.1895.peg.1025, g.1895.peg.1290, g.1895.peg.2536, g.1895.peg.2609, g.1895.peg.1303